Alginate biosynthesis in Pseudomonas putida KT2440
Subsystem of m9-EX_glc_e7.44-EX_h2o2_e0.5-oxidative_stress_7minContext_Model (extrevaro/e-merlin), a genome-scale metabolic model of Pseudomonas putida KT2440. It holds 8 reactions and 5 genes.
The model file names no subsystems; reactions are grouped by the subsystem or pathway that their identifiers have in BiGG, VMH, KEGG or MetaCyc, so a group may be only a fragment of its pathway.

1. Alginate lyase
   4 H2O + Prealginate KT2440 beta 1 4 linked copolymers of beta D mannuronic acid 5 units -> 5 D Mannuronate  (periplasm)
   Genes: PP_1281

2. Alginate lyase
   H2O + Prealginate KT2440 beta 1 4 linked copolymers of beta D mannuronic acid 5 units -> Dimmer of D mannuronate + Trimmer of D mannuronate  (periplasm)
   Genes: PP_1281

3. GDP 4 dehydro 6 deoxy D mannose reductase
   GDP-4-dehydro-6-deoxy-D-mannose + H+ + NADPH -> GDP D rhamnose + NADP+  (cytosol)
   Genes: PP_1800

4. O Acetylation of Alginate  2 units   acetyl coa dependent
   Acetyl-CoA [cytosol] + Prealginate KT2440 beta 1 4 linked copolymers of beta D mannuronic acid 5 units [periplasm] -> CoA [cytosol] + Polymer 5 units of D mannuronate 1units acetylated [periplasm]
   Genes: PP_1278 and PP_1279 and PP_1280

5. O Acetylation of Alginate  2 units   acetyl coa dependent
   2 Acetyl-CoA [cytosol] + Prealginate KT2440 beta 1 4 linked copolymers of beta D mannuronic acid 5 units [periplasm] -> 2 CoA [cytosol] + Polymer 5 units of D mannuronate 2 units acetylated [periplasm]
   Genes: PP_1279 and PP_1280

6. O Acetylation of Alginate  3 units   acetyl coa dependent
   3 Acetyl-CoA [cytosol] + Prealginate KT2440 beta 1 4 linked copolymers of beta D mannuronic acid 5 units [periplasm] -> 3 CoA [cytosol] + Polymer 5 units of D mannuronate 3 units acetylated [periplasm]
   Genes: PP_1278 and PP_1279 and PP_1280

7. O Acetylation of Alginate  4 units   acetyl coa dependent
   4 Acetyl-CoA [cytosol] + Prealginate KT2440 beta 1 4 linked copolymers of beta D mannuronic acid 5 units [periplasm] -> 4 CoA [cytosol] + Polymer 5 units of D mannuronate 4 units acetylated [periplasm]
   Genes: PP_1278 and PP_1279 and PP_1280

8. O Acetylation of Alginate  5 units   acetyl coa dependent
   5 Acetyl-CoA [cytosol] + Prealginate KT2440 beta 1 4 linked copolymers of beta D mannuronic acid 5 units [periplasm] -> Alginate 5 units of D mannuronate completelly acetylated [periplasm] + 5 CoA [cytosol]
   Genes: PP_1278 and PP_1279 and PP_1280